# Arginine biosynthesis - Vibrio parahaemolyticus BB22OP
KEGG pathway vpb00220
Organism: Vibrio parahaemolyticus BB22OP (Prokaryotes > Bacteria > other Gammaproteobacteria > Vibrio)
The steps and any description are KEGG's general ones. This genome's genes are matched to them by orthology.
Class: Metabolism > Amino acid metabolism

Ornithine biosynthesis, glutamate => ornithine (module M00028, complete in this genome):
(1) L-Glutamate => N-Acetyl-L-glutamate. Acetyl-CoA + L-Glutamate <=> CoA + N-Acetyl-L-glutamate (R00259, EC 2.3.1.1). Catalysed by argininosuccinate lyase / amino-acid N-acetyltransferase: VPBB_2613; amino-acid N-acetyltransferase: VPBB_2200.
(2) N-Acetyl-L-glutamate => N-Acetyl-L-glutamate 5-phosphate. ATP + N-Acetyl-L-glutamate <=> ADP + N-Acetyl-L-glutamate 5-phosphate (R02649, EC 2.7.2.8). Catalysed by acetylglutamate kinase: VPBB_2615.
(3) N-Acetyl-L-glutamate 5-phosphate => N-Acetyl-L-glutamate 5-semialdehyde. N-Acetyl-L-glutamate 5-semialdehyde + Orthophosphate + NADP+ <=> N-Acetyl-L-glutamate 5-phosphate + NADPH + H+ (R03443, EC 1.2.1.38). Catalysed by N-acetyl-gamma-glutamyl-phosphate reductase: VPBB_2616.
(4) N-Acetyl-L-glutamate 5-semialdehyde => N-Acetylornithine. N-Acetylornithine + 2-Oxoglutarate <=> N-Acetyl-L-glutamate 5-semialdehyde + L-Glutamate (R02283, EC 2.6.1.11). Catalysed by acetylornithine/N-succinyldiaminopimelate aminotransferase: VPBB_2651.
(5) N-Acetylornithine => L-Ornithine. N-Acetylornithine + H2O <=> Acetate + L-Ornithine (R00669, EC 3.5.1.16). Catalysed by acetylornithine deacetylase: VPBB_2617.

Arginine biosynthesis, ornithine => arginine (module M00844, complete in this genome):
(1) Carbamoyl phosphate + L-Ornithine => L-Citrulline. Carbamoyl phosphate + L-Ornithine <=> Orthophosphate + L-Citrulline (R01398, EC 2.1.3.3). Catalysed by ornithine carbamoyltransferase: VPBB_2473.
(2) L-Citrulline + L-Aspartate => N-(L-Arginino)succinate. ATP + L-Citrulline + L-Aspartate <=> AMP + Diphosphate + N-(L-Arginino)succinate (R01954, EC 6.3.4.5). Catalysed by argininosuccinate synthase: VPBB_2614.
(3) N-(L-Arginino)succinate => L-Arginine + Fumarate. N-(L-Arginino)succinate <=> Fumarate + L-Arginine (R01086, EC 4.3.2.1). Catalysed by argininosuccinate lyase / amino-acid N-acetyltransferase: VPBB_2613.

Ornithine-ammonia cycle (module M00978, partly present):
(1) Ammonia => L-Glutamine. ATP + L-Glutamate + Ammonia <=> ADP + Orthophosphate + L-Glutamine (R00253, EC 6.3.1.2). Catalysed by glutamine synthetase: VPBB_0111.
(2) L-Glutamine => Carbamoyl phosphate. 2 ATP + L-Glutamine + HCO3- + H2O <=> 2 ADP + Orthophosphate + L-Glutamate + Carbamoyl phosphate (R00575, EC 6.3.5.5). Catalysed by carbamoyl-phosphate synthase large subunit: VPBB_0451; carbamoyl-phosphate synthase small subunit: VPBB_0450.
(3) Carbamoyl phosphate => L-Citrulline. Reaction R01398 (VPBB_2473), as in step 1 of module M00844.
(4) L-Citrulline => N-(L-Arginino)succinate. Reaction R01954 (VPBB_2614), as in step 2 of module M00844.
(5) N-(L-Arginino)succinate => L-Arginine. Reaction R01086 (VPBB_2613), as in step 3 of module M00844.
(6) L-Arginine => CO2 + Ammonia. Reaction R13308. No gene is listed for this step.

Further reactions:
- N-Acetyl-L-citrulline => L-Citrulline. N-Acetyl-L-citrulline + H2O <=> Acetate + L-Citrulline (R09107, EC 3.5.1.16). Catalysed by acetylornithine deacetylase: VPBB_2617.
- L-Glutamate <=> Ammonia. L-Glutamate + NAD+ + H2O <=> 2-Oxoglutarate + Ammonia + NADH + H+ (R00243, EC 1.4.1.2). Catalysed by glutamate dehydrogenase: VPBB_1463.
- L-Arginine <=> L-Citrulline. L-Arginine + H2O <=> L-Citrulline + Ammonia (R00552, EC 3.5.3.6). Catalysed by arginine deiminase: VPBB_2472.
- L-Glutamine => Ammonia. L-Glutamine + H2O <=> L-Glutamate + Ammonia (R00256, EC 3.5.1.2, 6.3.5.5). Catalysed by glutaminase: VPBB_2443; carbamoyl-phosphate synthase large subunit: VPBB_0451; carbamoyl-phosphate synthase small subunit: VPBB_0450.
- 2-Oxoglutarate => L-Glutamate. L-Alanine + 2-Oxoglutarate <=> Pyruvate + L-Glutamate (R00258, EC 2.6.1.2). Catalysed by alanine-synthesizing transaminase: VPBB_0885.
- 2-Oxoglutarate => L-Glutamate. L-Aspartate + 2-Oxoglutarate <=> Oxaloacetate + L-Glutamate (R00355, EC 2.6.1.1). Catalysed by aspartate aminotransferase: VPBB_A0858.

Modules complete in this genome:
- Ornithine biosynthesis, glutamate => ornithine (M00028)
- Arginine biosynthesis, ornithine => arginine (M00844)
